A KEGG organism pathway
Organism: Bdellovibrio sp. NC01 (Prokaryotes > Bacteria > Bdellovibrionota > Bdellovibrio)
The steps and any description are KEGG's general ones. This genome's genes are matched to them by orthology.

## Reactions
  1D-myo-Inositol 3-phosphate => myo-Inositol. 1D-myo-Inositol 3-phosphate + H2O <=> myo-Inositol + Orthophosphate (R01187, EC 3.1.3.25). Catalysed by myo-inositol-1(or 4)-monophosphatase: DOE51_16465.
  Inositol 1-phosphate => myo-Inositol. Inositol 1-phosphate + H2O <=> myo-Inositol + Orthophosphate (R01185, EC 3.1.3.25). Catalysed by myo-inositol-1(or 4)-monophosphatase: DOE51_16465.
  3-Oxopropanoate => Acetyl-CoA. 3-Oxopropanoate + CoA + NAD+ <=> Acetyl-CoA + CO2 + NADH + H+ (R00705, EC 1.2.1.18, 1.2.1.27). Catalysed by malonate-semialdehyde dehydrogenase (acetylating) / methylmalonate-semialdehyde dehydrogenase: mmsA (DOE51_11235).
  3-Oxopropanoate => Acetyl-CoA. 3-Oxopropanoate + CoA + NADP+ <=> Acetyl-CoA + CO2 + NADPH + H+ (R00706, EC 1.2.1.18). Catalysed by malonate-semialdehyde dehydrogenase (acetylating) / methylmalonate-semialdehyde dehydrogenase: mmsA.
  Glycerone phosphate => D-Glyceraldehyde 3-phosphate. D-Glyceraldehyde 3-phosphate <=> Glycerone phosphate (R01015, EC 5.3.1.1). Catalysed by triosephosphate isomerase (TIM): DOE51_04975.
  myo-Inositol 4-phosphate => myo-Inositol. myo-Inositol 4-phosphate + H2O <=> myo-Inositol + Orthophosphate (R01186, EC 3.1.3.25). Catalysed by myo-inositol-1(or 4)-monophosphatase: DOE51_16465.

This pathway is Inositol phosphate metabolism - Bdellovibrio sp. NC01.
KEGG pathway bdc00562
Class: Metabolism > Carbohydrate metabolism
